bin27.mdl (vicru93/Community-scale-metabolic-modelling-in-AD): Reactions with no subsystem
Organism: an organism or community that the file does not name
91 reactions and 278 genes.

reaction | equation | compartment | EC | gene rule | PMID
rxn05250_c0: FACOAL160(ISO) | ATP + CoA + fa6 => PPi + AMP + fa6coa | cytosol | 6.2.1.3 | bin27.fa_assembly.RAST.CDS.1605_mRNA and bin27.fa_assembly.RAST.CDS.1605 and bin27.fa_assembly.RAST.CDS.917_mRNA and bin27.fa_assembly.RAST.CDS.917 | -
rxn05457_c0: [Acyl-carrier-protein] acetyltransferase | CoA + Myristoyl-ACP <=> Myristoyl-CoA + ACP | cytosol | - | bin27.fa_assembly.RAST.CDS.814_mRNA and bin27.fa_assembly.RAST.CDS.814 | -
rxn12933_c0: [Acyl-carrier-protein] acetyltransferase | Lauroyl-CoA + ACP => CoA + Dodecanoyl-ACP | cytosol | - | - | -
bio1_biomass: GramNegativeBiomass | 0.0121667 DNA + 0.544167 Protein + 0.191167 mRNA + 0.00160004 CoA + 0.00160004 ACP + 0.00160004 NAD + 0.00160004 NADP + 0.00160004 K+ + 0.00160004 Mg + 0.00160004 fe3 + 0.00160004 Ca2+ + 0.00160004 Cl- + 0.00160004 Co2+ + 0.00160004 Cu2+ + 0.00160004 FAD + 0.00160004 Fe2+ + 0.00160004 Mn2+ + 0.00160004 Sulfate + 0.00160004 Zn2+ + 0.00160004 Pyridoxal phosphate + 0.00160004 Riboflavin + 0.00160004 S-Adenosyl-L-methionine + 0.00160004 10-Formyltetrahydrofolate + 0.00160004 Tetrahydrofolate + 0.00160004 5-Methyltetrahydrofolate + 0.00160004 GSH + 0.00160004 Heme + 0.00160004 Siroheme + 0.00160004 Spermidine + 0.00160004 Putrescine + 0.00160004 TPP + 0.00160004 Ubiquinone-8 + 0.00160004 2-Demethylmenaquinone 8 + 0.00160004 Menaquinone 8 + 0.00160004 Calomide + 0.0248035 Stearoylcardiolipin (B. subtilis) + 0.0248035 Phosphatidylglycerol dioctadecanoyl + 0.0248035 phosphatidylethanolamine dioctadecanoyl + 0.0320793 Lauroyl-KDO2-lipid IV(A) + 0.0320793 Bactoprenyl diphosphate + 0.0320793 Peptidoglycan polymer (n subunits) + 40 ATP + 40 H2O => 0.00160004 apo-ACP + 39.9984 Phosphate + 0.00160004 Dimethylbenzimidazole + 0.00160004 Cobinamide + 0.0320793 Peptidoglycan polymer (n-1 subunits) + 40 ADP + 40 H+ + Biomass | cytosol | - | - | -
rxn10199_c0: Peptidoglycan subunit synthesis | Undecaprenyl-diphospho-N-acetylmuramoyl--N-acetylglucosamine-L-ala-D-glu-meso-2-6-diaminopimeloyl-D-ala-D-ala + Peptidoglycan polymer (n-1 subunits) => Bactoprenyl diphosphate + Peptidoglycan polymer (n subunits) | cytosol | - | - | -
rxn10225_c0: isohexadecanoyl-phosphatidate cytidylyltransferase | CTP + 1,2-diisohexadecanoyl-sn-glycerol 3-phosphate => PPi + H+ + CDP-1,2-diisohexadecanoylglycerol | cytosol | 2.7.7.41 | bin27.fa_assembly.RAST.CDS.794 and bin27.fa_assembly.RAST.CDS.794_mRNA | -
rxn10231_c0: isohexadecanoyl-CDPdiacylglycerol-serine O-phosphatidyltransferase | L-Serine + CDP-1,2-diisohexadecanoylglycerol => CMP + 2 H+ + Diisohexadecanoylphosphatidylserine | cytosol | 2.7.8.8 | bin27.fa_assembly.RAST.CDS.1916 and bin27.fa_assembly.RAST.CDS.1916_mRNA | -
rxn10237_c0: isohexadecanoyl-phosphatidylserine decarboxylase | 2 H+ + Diisohexadecanoylphosphatidylserine => CO2 + Diisohexadecanoylphosphatidylethanolamine | cytosol | 4.1.1.65 | bin27.fa_assembly.RAST.CDS.1915_mRNA and bin27.fa_assembly.RAST.CDS.1915 | -
rxn12846_c0: Gly-Phe aminopeptidase | H2O + Gly-Phe <=> Glycine + L-Phenylalanine | cytosol | 3.4.11.2 | bin27.fa_assembly.RAST.CDS.1678 and bin27.fa_assembly.RAST.CDS.1805_mRNA and bin27.fa_assembly.RAST.CDS.1678_mRNA and bin27.fa_assembly.RAST.CDS.1805 | -
rxn12641_c0: aminopeptidase | H2O + L-alanylglycine <=> Glycine + L-Alanine | cytosol | 3.4.13.18 | bin27.fa_assembly.RAST.CDS.1678 and bin27.fa_assembly.RAST.CDS.1805_mRNA and bin27.fa_assembly.RAST.CDS.1678_mRNA and bin27.fa_assembly.RAST.CDS.1805 | -
rxn12847_c0: Gly-Try aminopeptidase | H2O + Gly-Tyr <=> Glycine + L-Tyrosine | cytosol | 3.4.11.2 | bin27.fa_assembly.RAST.CDS.1678 and bin27.fa_assembly.RAST.CDS.1805_mRNA and bin27.fa_assembly.RAST.CDS.1678_mRNA and bin27.fa_assembly.RAST.CDS.1805 | -
rxn12646_c0: aminopeptidase | H2O + Gly-Gln <=> Glycine + L-Glutamine | cytosol | 3.4.13.18 | bin27.fa_assembly.RAST.CDS.1678 and bin27.fa_assembly.RAST.CDS.1805_mRNA and bin27.fa_assembly.RAST.CDS.1678_mRNA and bin27.fa_assembly.RAST.CDS.1805 | -
rxn12844_c0: Gly-Cys aminopeptidase | H2O + Gly-Cys <=> Glycine + L-Cysteine | cytosol | 3.4.11.2 | bin27.fa_assembly.RAST.CDS.1678 and bin27.fa_assembly.RAST.CDS.1805_mRNA and bin27.fa_assembly.RAST.CDS.1678_mRNA and bin27.fa_assembly.RAST.CDS.1805 | -
rxn05296_c0: Protein synthesis (B. subtilis) | 0.388589 L-Glutamate + 27.685 H2O + 35.595 ATP + 0.904338 Glycine + 0.759012 L-Alanine + 0.506271 L-Lysine + 0.356206 L-Aspartate + 0.437557 L-Arginine + 0.388589 L-Glutamine + 0.318295 L-Serine + 0.226677 L-Methionine + 0.0837204 L-Tryptophan + 0.274066 L-Phenylalanine + 0.21404 L-Tyrosine + 0.135058 L-Cysteine + 0.665814 L-Leucine + 0.140587 L-Histidine + 0.326983 L-Proline + 0.356206 L-Asparagine + 0.624744 L-Valine + 0.374372 L-Threonine + 0.428869 L-Isoleucine => Protein + 35.595 ADP + 35.595 Phosphate + 35.595 H+ | cytosol | - | bin27.fa_assembly.RAST.CDS.912 and bin27.fa_assembly.RAST.CDS.1383_mRNA and bin27.fa_assembly.RAST.CDS.412_mRNA and bin27.fa_assembly.RAST.CDS.1232_mRNA and bin27.fa_assembly.RAST.CDS.72 and bin27.fa_assembly.RAST.CDS.929 and bin27.fa_assembly.RAST.CDS.1156 and bin27.fa_assembly.RAST.CDS.1808 and bin27.fa_assembly.RAST.CDS.1807 and bin27.fa_assembly.RAST.CDS.670_mRNA and bin27.fa_assembly.RAST.CDS.671 and bin27.fa_assembly.RAST.CDS.725 and bin27.fa_assembly.RAST.CDS.1891 and bin27.fa_assembly.RAST.CDS.596 and bin27.fa_assembly.RAST.CDS.301_mRNA and bin27.fa_assembly.RAST.CDS.941 and bin27.fa_assembly.RAST.CDS.672 and bin27.fa_assembly.RAST.CDS.1340 and bin27.fa_assembly.RAST.CDS.1680_mRNA and bin27.fa_assembly.RAST.CDS.470 and bin27.fa_assembly.RAST.CDS.912_mRNA and bin27.fa_assembly.RAST.CDS.1893 and bin27.fa_assembly.RAST.CDS.1681 and bin27.fa_assembly.RAST.CDS.928 and bin27.fa_assembly.RAST.CDS.1571 and bin27.fa_assembly.RAST.CDS.50_mRNA and bin27.fa_assembly.RAST.CDS.887 and bin27.fa_assembly.RAST.CDS.1940 and bin27.fa_assembly.RAST.CDS.910 and bin27.fa_assembly.RAST.CDS.412 and bin27.fa_assembly.RAST.CDS.471_mRNA and bin27.fa_assembly.RAST.CDS.724_mRNA and bin27.fa_assembly.RAST.CDS.290 and bin27.fa_assembly.RAST.CDS.1340_mRNA and bin27.fa_assembly.RAST.CDS.1895 and bin27.fa_assembly.RAST.CDS.1898 and bin27.fa_assembly.RAST.CDS.406_mRNA and bin27.fa_assembly.RAST.CDS.1896_mRNA and bin27.fa_assembly.RAST.CDS.1483_mRNA and bin27.fa_assembly.RAST.CDS.723 and bin27.fa_assembly.RAST.CDS.1892 and bin27.fa_assembly.RAST.CDS.722 and bin27.fa_assembly.RAST.CDS.1897 and bin27.fa_assembly.RAST.CDS.301 and bin27.fa_assembly.RAST.CDS.826 and bin27.fa_assembly.RAST.CDS.1812_mRNA and bin27.fa_assembly.RAST.CDS.913 and bin27.fa_assembly.RAST.CDS.964_mRNA and bin27.fa_assembly.RAST.CDS.1688 and bin27.fa_assembly.RAST.CDS.726_mRNA and bin27.fa_assembly.RAST.CDS.49 and bin27.fa_assembly.RAST.CDS.1151 and bin27.fa_assembly.RAST.CDS.680 and bin27.fa_assembly.RAST.CDS.1376 and bin27.fa_assembly.RAST.CDS.1892_mRNA and bin27.fa_assembly.RAST.CDS.1178_mRNA and bin27.fa_assembly.RAST.CDS.469_mRNA and bin27.fa_assembly.RAST.CDS.720 and bin27.fa_assembly.RAST.CDS.1967_mRNA and bin27.fa_assembly.RAST.CDS.1898_mRNA and bin27.fa_assembly.RAST.CDS.50 and bin27.fa_assembly.RAST.CDS.72_mRNA and bin27.fa_assembly.RAST.CDS.866_mRNA and bin27.fa_assembly.RAST.CDS.1680 and bin27.fa_assembly.RAST.CDS.929_mRNA and bin27.fa_assembly.RAST.CDS.1895_mRNA and bin27.fa_assembly.RAST.CDS.1152_mRNA and bin27.fa_assembly.RAST.CDS.927 and bin27.fa_assembly.RAST.CDS.806_mRNA and bin27.fa_assembly.RAST.CDS.718_mRNA and bin27.fa_assembly.RAST.CDS.1967 and bin27.fa_assembly.RAST.CDS.437 and bin27.fa_assembly.RAST.CDS.910_mRNA and bin27.fa_assembly.RAST.CDS.157 and bin27.fa_assembly.RAST.CDS.1484 and bin27.fa_assembly.RAST.CDS.1154 and bin27.fa_assembly.RAST.CDS.1837_mRNA and bin27.fa_assembly.RAST.CDS.1812 and bin27.fa_assembly.RAST.CDS.1383 and bin27.fa_assembly.RAST.CDS.303 and bin27.fa_assembly.RAST.CDS.927_mRNA and bin27.fa_assembly.RAST.CDS.914 and bin27.fa_assembly.RAST.CDS.1685 and bin27.fa_assembly.RAST.CDS.1891_mRNA and bin27.fa_assembly.RAST.CDS.1484_mRNA and bin27.fa_assembly.RAST.CDS.723_mRNA and bin27.fa_assembly.RAST.CDS.719_mRNA and bin27.fa_assembly.RAST.CDS.1684_mRNA and bin27.fa_assembly.RAST.CDS.303_mRNA and bin27.fa_assembly.RAST.CDS.717 and bin27.fa_assembly.RAST.CDS.964 and bin27.fa_assembly.RAST.CDS.721_mRNA and bin27.fa_assembly.RAST.CDS.1156_mRNA and bin27.fa_assembly.RAST.CDS.256_mRNA and bin27.fa_assembly.RAST.CDS.1837 and bin27.fa_assembly.RAST.CDS.1874 and bin27.fa_assembly.RAST.CDS.1684 and bin27.fa_assembly.RAST.CDS.1808_mRNA and bin27.fa_assembly.RAST.CDS.1681_mRNA and bin27.fa_assembly.RAST.CDS.470_mRNA and bin27.fa_assembly.RAST.CDS.256 and bin27.fa_assembly.RAST.CDS.806 and bin27.fa_assembly.RAST.CDS.725_mRNA and bin27.fa_assembly.RAST.CDS.73 and bin27.fa_assembly.RAST.CDS.911_mRNA and bin27.fa_assembly.RAST.CDS.721 and bin27.fa_assembly.RAST.CDS.1810 and bin27.fa_assembly.RAST.CDS.1176 and bin27.fa_assembly.RAST.CDS.469 and bin27.fa_assembly.RAST.CDS.1176_mRNA and bin27.fa_assembly.RAST.CDS.906 and bin27.fa_assembly.RAST.CDS.446 and bin27.fa_assembly.RAST.CDS.826_mRNA and bin27.fa_assembly.RAST.CDS.913_mRNA and bin27.fa_assembly.RAST.CDS.726 and bin27.fa_assembly.RAST.CDS.1893_mRNA and bin27.fa_assembly.RAST.CDS.680_mRNA and bin27.fa_assembly.RAST.CDS.672_mRNA and bin27.fa_assembly.RAST.CDS.1896 and bin27.fa_assembly.RAST.CDS.671_mRNA and bin27.fa_assembly.RAST.CDS.866 and bin27.fa_assembly.RAST.CDS.1151_mRNA and bin27.fa_assembly.RAST.CDS.718 and bin27.fa_assembly.RAST.CDS.717_mRNA and bin27.fa_assembly.RAST.CDS.74_mRNA and bin27.fa_assembly.RAST.CDS.928_mRNA and bin27.fa_assembly.RAST.CDS.1685_mRNA and bin27.fa_assembly.RAST.CDS.1155 and bin27.fa_assembly.RAST.CDS.965 and bin27.fa_assembly.RAST.CDS.1154_mRNA and bin27.fa_assembly.RAST.CDS.1232 and bin27.fa_assembly.RAST.CDS.1838_mRNA and bin27.fa_assembly.RAST.CDS.906_mRNA and bin27.fa_assembly.RAST.CDS.406 and bin27.fa_assembly.RAST.CDS.74 and bin27.fa_assembly.RAST.CDS.471 and bin27.fa_assembly.RAST.CDS.720_mRNA and bin27.fa_assembly.RAST.CDS.157_mRNA and bin27.fa_assembly.RAST.CDS.437_mRNA and bin27.fa_assembly.RAST.CDS.1571_mRNA and bin27.fa_assembly.RAST.CDS.1155_mRNA and bin27.fa_assembly.RAST.CDS.813 and bin27.fa_assembly.RAST.CDS.1152 and bin27.fa_assembly.RAST.CDS.1179_mRNA and bin27.fa_assembly.RAST.CDS.670 and bin27.fa_assembly.RAST.CDS.1483 and bin27.fa_assembly.RAST.CDS.1376_mRNA and bin27.fa_assembly.RAST.CDS.1940_mRNA and bin27.fa_assembly.RAST.CDS.679 and bin27.fa_assembly.RAST.CDS.722_mRNA and bin27.fa_assembly.RAST.CDS.1179 and bin27.fa_assembly.RAST.CDS.597 and bin27.fa_assembly.RAST.CDS.1809_mRNA and bin27.fa_assembly.RAST.CDS.1465 and bin27.fa_assembly.RAST.CDS.719 and bin27.fa_assembly.RAST.CDS.911 and bin27.fa_assembly.RAST.CDS.446_mRNA and bin27.fa_assembly.RAST.CDS.941_mRNA and bin27.fa_assembly.RAST.CDS.724 and bin27.fa_assembly.RAST.CDS.49_mRNA and bin27.fa_assembly.RAST.CDS.965_mRNA and bin27.fa_assembly.RAST.CDS.1894_mRNA and bin27.fa_assembly.RAST.CDS.290_mRNA and bin27.fa_assembly.RAST.CDS.1178 and bin27.fa_assembly.RAST.CDS.887_mRNA and bin27.fa_assembly.RAST.CDS.1894 and bin27.fa_assembly.RAST.CDS.1809 and bin27.fa_assembly.RAST.CDS.914_mRNA and bin27.fa_assembly.RAST.CDS.1838 | -
rxn12845_c0: Gly-Leu aminopeptidase | H2O + Gly-Leu <=> Glycine + L-Leucine | cytosol | 3.4.11.2 | bin27.fa_assembly.RAST.CDS.1678 and bin27.fa_assembly.RAST.CDS.1805_mRNA and bin27.fa_assembly.RAST.CDS.1678_mRNA and bin27.fa_assembly.RAST.CDS.1805 | -
rxn12635_c0: aminopeptidase | H2O + Gly-Met <=> Glycine + L-Methionine | cytosol | 3.4.13.18 | bin27.fa_assembly.RAST.CDS.1678 and bin27.fa_assembly.RAST.CDS.1805_mRNA and bin27.fa_assembly.RAST.CDS.1678_mRNA and bin27.fa_assembly.RAST.CDS.1805 | -
rxn12645_c0: methionyl aminopeptidase | H2O + gly-asn-L <=> Glycine + L-Asparagine | cytosol | - | bin27.fa_assembly.RAST.CDS.1678 and bin27.fa_assembly.RAST.CDS.1805_mRNA and bin27.fa_assembly.RAST.CDS.1678_mRNA and bin27.fa_assembly.RAST.CDS.1805 | -
rxn12636_c0: methionyl aminopeptidase | H2O + H+ + met-L-ala-L <=> L-Alanine + L-Methionine | cytosol | - | bin27.fa_assembly.RAST.CDS.1678 and bin27.fa_assembly.RAST.CDS.1805_mRNA and bin27.fa_assembly.RAST.CDS.1678_mRNA and bin27.fa_assembly.RAST.CDS.1805 | -
rxn12644_c0: methionyl aminopeptidase | H2O + ala-L-Thr-L <=> L-Alanine + L-Threonine | cytosol | - | bin27.fa_assembly.RAST.CDS.1678 and bin27.fa_assembly.RAST.CDS.1805_mRNA and bin27.fa_assembly.RAST.CDS.1678_mRNA and bin27.fa_assembly.RAST.CDS.1805 | -
rxn12640_c0: methionyl aminopeptidase | H2O + ala-L-glu-L <=> L-Glutamate + L-Alanine | cytosol | - | bin27.fa_assembly.RAST.CDS.1678 and bin27.fa_assembly.RAST.CDS.1805_mRNA and bin27.fa_assembly.RAST.CDS.1678_mRNA and bin27.fa_assembly.RAST.CDS.1805 | -
rxn02792_c0: gamma-glutamyltranspeptidase family protein | L-Glutamate + H+ + L-3-Cyanoalanine => H2O + CO2 + gamma-Glutamyl-3-aminopropiononitrile | cytosol | 2.3.2.2 | bin27.fa_assembly.RAST.CDS.1439 | -
rxn12633_c0: aminopeptidase | H2O + ala-L-asp-L <=> L-Alanine + L-Aspartate | cytosol | 3.4.13.18 | bin27.fa_assembly.RAST.CDS.1678 and bin27.fa_assembly.RAST.CDS.1805_mRNA and bin27.fa_assembly.RAST.CDS.1678_mRNA and bin27.fa_assembly.RAST.CDS.1805 | -
rxn12642_c0: aminopeptidase | H2O + Ala-His <=> L-Alanine + L-Histidine | cytosol | 3.4.13.18 | bin27.fa_assembly.RAST.CDS.1678 and bin27.fa_assembly.RAST.CDS.1805_mRNA and bin27.fa_assembly.RAST.CDS.1678_mRNA and bin27.fa_assembly.RAST.CDS.1805 | -
rxn05401_c0: 13-methyl-3-oxo-tetra-decanoyl-ACP:NADP+ oxidoreductase | NADPH + H+ + 13-methyl-3-oxo-tetra-decanoyl-ACP <=> NADP + 13-methyl-3-hydroxy-tetra-decanoyl-ACP | cytosol | 1.1.1.0 | bin27.fa_assembly.RAST.CDS.859_mRNA and bin27.fa_assembly.RAST.CDS.859 | -
rxn00460_c0: UTP:pyruvate 2-O-phosphotransferase | Pyruvate + UTP => UDP + Phosphoenolpyruvate + H+ | cytosol | 2.7.1.40 | bin27.fa_assembly.RAST.CDS.711_mRNA and bin27.fa_assembly.RAST.CDS.711 | -
rxn05418_c0: 8-methyl-3-oxo-nonanoyl-ACP:NADP+ oxidoreductase | NADPH + H+ + 8-methyl-3-oxo-nonanoyl-ACP <=> NADP + 8-methyl-3-hydroxy-nonanoyl-ACP | cytosol | 1.1.1.0 | bin27.fa_assembly.RAST.CDS.859_mRNA and bin27.fa_assembly.RAST.CDS.859 | -
rxn12638_c0: methionyl aminopeptidase | H2O + gly-pro-L => Glycine + L-Proline | cytosol | - | bin27.fa_assembly.RAST.CDS.1678 and bin27.fa_assembly.RAST.CDS.1805_mRNA and bin27.fa_assembly.RAST.CDS.1678_mRNA and bin27.fa_assembly.RAST.CDS.1805 | -
rxn05248_c0: FACOAL150(anteiso) | ATP + CoA + fa4 => PPi + AMP + fa4coa | cytosol | 6.2.1.3 | bin27.fa_assembly.RAST.CDS.1605_mRNA and bin27.fa_assembly.RAST.CDS.1605 and bin27.fa_assembly.RAST.CDS.917_mRNA and bin27.fa_assembly.RAST.CDS.917 | -
rxn10222_c0: isotetradecanoyl-phosphatidate cytidylyltransferase | CTP + 1,2-diisotetradecanoyl-sn-glycerol 3-phosphate => PPi + H+ + CDP-1,2-diisotetradecanoylglycerol | cytosol | 2.7.7.41 | bin27.fa_assembly.RAST.CDS.794 and bin27.fa_assembly.RAST.CDS.794_mRNA | -
rxn10228_c0: isotetradecanoyl-CDPdiacylglycerol-serine O-phosphatidyltransferase | L-Serine + CDP-1,2-diisotetradecanoylglycerol => CMP + 2 H+ + Diisotetradecanoylphosphatidylserine | cytosol | 2.7.8.8 | bin27.fa_assembly.RAST.CDS.1916 and bin27.fa_assembly.RAST.CDS.1916_mRNA | -
rxn10234_c0: isotetradecanoyl-phosphatidylserine decarboxylase | 2 H+ + Diisotetradecanoylphosphatidylserine => CO2 + Diisotetradecanoylphosphatidylethanolamine | cytosol | 4.1.1.65 | bin27.fa_assembly.RAST.CDS.1915_mRNA and bin27.fa_assembly.RAST.CDS.1915 | -
rxn05410_c0: 4-methyl-3-oxo-pentanoyl-ACP:NADP+ oxidoreductase | NADPH + H+ + 4-methyl-3-oxo-pentanoyl-ACP <=> NADP + 4-methyl-3-hydroxy-pentanoyl-ACP | cytosol | 1.1.1.0 | bin27.fa_assembly.RAST.CDS.859_mRNA and bin27.fa_assembly.RAST.CDS.859 | -
rxn05422_c0: 10-methyl-3-oxo-undecanoyl-ACP:NADP+ oxidoreductase | NADPH + H+ + 10-methyl-3-oxo-undecanoyl-ACP <=> NADP + 10-methyl-3-hydroxy-undecanoyl-ACP | cytosol | 1.1.1.0 | bin27.fa_assembly.RAST.CDS.859_mRNA and bin27.fa_assembly.RAST.CDS.859 | -
rxn05385_c0: 5-methyl-3-oxo-hexanoyl-ACP:NADP+ oxidoreductase | NADPH + H+ + 5-methyl-3-oxo-hexanoyl-ACP <=> NADP + 5-methyl-3-hydroxy-hexanoyl-ACP | cytosol | 1.1.1.0 | bin27.fa_assembly.RAST.CDS.859_mRNA and bin27.fa_assembly.RAST.CDS.859 | -
rxn05386_c0: 5-methyl-3-hydroxy-hexanoyl-ACP hydro-lyase | 5-methyl-3-hydroxy-hexanoyl-ACP <=> H2O + 5-methyl-trans-hex-2-enoyl-ACP | cytosol | 4.2.1.0 | bin27.fa_assembly.RAST.CDS.10 | -
rxn05389_c0: 7-methyl-3-oxo-octanoyl-ACP:NADP+ oxidoreductase | NADPH + H+ + 7-methyl-3-oxo-octanoyl-ACP <=> NADP + 7-methyl-3-hydroxy-octanoyl-ACP | cytosol | 1.1.1.0 | bin27.fa_assembly.RAST.CDS.859_mRNA and bin27.fa_assembly.RAST.CDS.859 | -
rxn05390_c0: 7-methyl-3-hydroxy-octanoyl-ACP hydro-lyase | 7-methyl-3-hydroxy-octanoyl-ACP <=> H2O + 7-methyl-trans-oct-2-enoyl-ACP | cytosol | 4.2.1.0 | bin27.fa_assembly.RAST.CDS.10 | -
rxn12643_c0: aminopeptidase | H2O + Ala-Leu => L-Alanine + L-Leucine | cytosol | 3.4.13.18 | bin27.fa_assembly.RAST.CDS.1678 and bin27.fa_assembly.RAST.CDS.1805_mRNA and bin27.fa_assembly.RAST.CDS.1678_mRNA and bin27.fa_assembly.RAST.CDS.1805 | -
rxn00411_c0: CTP:pyruvate 2-O-phosphotransferase | Pyruvate + CTP => Phosphoenolpyruvate + H+ + CDP | cytosol | 2.7.1.40 | bin27.fa_assembly.RAST.CDS.711_mRNA and bin27.fa_assembly.RAST.CDS.711 | -
rxn05251_c0: FACOAL170(anteiso) | ATP + CoA + fa12 => PPi + AMP + fa12coa | cytosol | 6.2.1.3 | bin27.fa_assembly.RAST.CDS.1605_mRNA and bin27.fa_assembly.RAST.CDS.1605 and bin27.fa_assembly.RAST.CDS.917_mRNA and bin27.fa_assembly.RAST.CDS.917 | -
rxn05430_c0: 14-methyl-3-oxo-pentadecanoyl-ACP:NADP+ oxidoreductase | NADPH + H+ + 14-methyl-3-oxo-pentadecanoyl-ACP <=> NADP + 14-methyl-3-hydroxy-pentadecanoyl-ACP | cytosol | 1.1.1.0 | bin27.fa_assembly.RAST.CDS.859_mRNA and bin27.fa_assembly.RAST.CDS.859 | -
rxn05364_c0: 6-methyl-3-oxo-octanoyl-ACP:NADP+ oxidoreductase | NADPH + H+ + 6-methyl-3-oxo-octanoyl-ACP <=> NADP + 6-methyl-3-hydroxy-octanoyl-ACP | cytosol | 1.1.1.0 | bin27.fa_assembly.RAST.CDS.859_mRNA and bin27.fa_assembly.RAST.CDS.859 | -
rxn10224_c0: anteisopentadecanoyl-phosphatidate cytidylyltransferase | CTP + 1,2-dianteisopentadecanoyl-sn-glycerol 3-phosphate => PPi + H+ + CDP-1,2-dianteisopentadecanoylglycerol | cytosol | 2.7.7.41 | bin27.fa_assembly.RAST.CDS.794 and bin27.fa_assembly.RAST.CDS.794_mRNA | -
rxn10230_c0: anteisopentadecanoyl-CDPdiacylglycerol-serine O-phosphatidyltransferase | L-Serine + CDP-1,2-dianteisopentadecanoylglycerol => CMP + 2 H+ + Dianteisopentadecanoylphosphatidylserine | cytosol | 2.7.8.8 | bin27.fa_assembly.RAST.CDS.1916 and bin27.fa_assembly.RAST.CDS.1916_mRNA | -
rxn10236_c0: anteisopentadecanoyl-phosphatidylserine decarboxylase | 2 H+ + Dianteisopentadecanoylphosphatidylserine => CO2 + Dianteisopentadecanoylphosphatidylethanolamine | cytosol | 4.1.1.65 | bin27.fa_assembly.RAST.CDS.1915_mRNA and bin27.fa_assembly.RAST.CDS.1915 | -
rxn05376_c0: 12-methyl-3-oxo-tetra-decanoyl-ACP:NADP+ oxidoreductase | NADPH + H+ + 12-methyl-3-oxo-tetra-decanoyl-ACP <=> NADP + 12-methyl-3-hydroxy-tetra-decanoyl-ACP | cytosol | 1.1.1.0 | bin27.fa_assembly.RAST.CDS.859_mRNA and bin27.fa_assembly.RAST.CDS.859 | -
rxn05380_c0: 14-methyl-3-oxo-hexa-decanoyl-ACP:NADP+ oxidoreductase | NADPH + H+ + 14-methyl-3-oxo-hexa-decanoyl-ACP <=> NADP + 14-methyl-3-hydroxy-hexa-decanoyl-ACP | cytosol | 1.1.1.0 | bin27.fa_assembly.RAST.CDS.859_mRNA and bin27.fa_assembly.RAST.CDS.859 | -
rxn05381_c0: 14-methyl-3-hydroxy-hexa-decanoyl-ACP hydro-lyase | 14-methyl-3-hydroxy-hexa-decanoyl-ACP <=> H2O + 14-methyl-trans-hexa-dec-2-enoyl-ACP | cytosol | 4.2.1.0 | bin27.fa_assembly.RAST.CDS.10 | -
rxn05397_c0: 11-methyl-3-oxo-dodecanoyl-ACP:NADP+ oxidoreductase | NADPH + H+ + 11-methyl-3-oxo-dodecanoyl-ACP <=> NADP + 11-methyl-3-hydroxy-dodecanoyl-ACP | cytosol | 1.1.1.0 | bin27.fa_assembly.RAST.CDS.859_mRNA and bin27.fa_assembly.RAST.CDS.859 | -
rxn05398_c0: 11-methyl-3-hydroxy-dodecanoyl-ACP hydro-lyase | 11-methyl-3-hydroxy-dodecanoyl-ACP <=> H2O + 11-methyl-trans-dodec-2-enoyl-ACP | cytosol | 4.2.1.0 | bin27.fa_assembly.RAST.CDS.10 | -
rxn05405_c0: 15-methyl-3-oxo-hexa-decanoyl-ACP:NADP+ oxidoreductase | NADPH + H+ + 15-methyl-3-oxo-hexa-decanoyl-ACP <=> NADP + 15-methyl-3-hydroxy-hexa-decanoyl-ACP | cytosol | 1.1.1.0 | bin27.fa_assembly.RAST.CDS.859_mRNA and bin27.fa_assembly.RAST.CDS.859 | -
rxn05406_c0: 15-methyl-3-hydroxy-hexa-decanoyl-ACP hydro-lyase | 15-methyl-3-hydroxy-hexa-decanoyl-ACP <=> H2O + 15-methyl-trans-hexa-dec-2-enoyl-ACP | cytosol | 4.2.1.0 | bin27.fa_assembly.RAST.CDS.10 | -
rxn10221_c0: anteisoheptadecanoyl-phosphatidate cytidylyltransferase | CTP + 1,2-dianteisoheptadecanoyl-sn-glycerol 3-phosphate => PPi + H+ + CDP-1,2-dianteisoheptadecanoylglycerol | cytosol | 2.7.7.41 | bin27.fa_assembly.RAST.CDS.794 and bin27.fa_assembly.RAST.CDS.794_mRNA | -
rxn10227_c0: anteisoheptadecanoyl-CDPdiacylglycerol-serine O-phosphatidyltransferase | L-Serine + CDP-1,2-dianteisoheptadecanoylglycerol => CMP + 2 H+ + Dianteisoheptadecanoylphosphatidylserine | cytosol | 2.7.8.8 | bin27.fa_assembly.RAST.CDS.1916 and bin27.fa_assembly.RAST.CDS.1916_mRNA | -
rxn10233_c0: anteisoheptadecanoyl-phosphatidylserine decarboxylase | 2 H+ + Dianteisoheptadecanoylphosphatidylserine => CO2 + Dianteisoheptadecanoylphosphatidylethanolamine | cytosol | 4.1.1.65 | bin27.fa_assembly.RAST.CDS.1915_mRNA and bin27.fa_assembly.RAST.CDS.1915 | -
rxn05460_c0: 3-Oxooctodecanoyl-ACP:malonyl-[acyl-carrier-protein] C-acyltransferase (decarboxylating) | hexadecanoyl-acp + Malonyl-acyl-carrierprotein- => CO2 + ACP + 3-Oxooctodecanoyl-ACP | cytosol | 2.3.1.0 | bin27.fa_assembly.RAST.CDS.897_mRNA and bin27.fa_assembly.RAST.CDS.645 and bin27.fa_assembly.RAST.CDS.645_mRNA and bin27.fa_assembly.RAST.CDS.897 | -
rxn05461_c0: 3-Hydroxyoctodecanoyl-ACP:NADP+ oxidoreductase | NADPH + H+ + 3-Oxooctodecanoyl-ACP <=> NADP + 3-Hydroxyoctodecanoyl-ACP | cytosol | 1.1.1.0 | (bin27.fa_assembly.RAST.CDS.859_mRNA and bin27.fa_assembly.RAST.CDS.859) or bin27.fa_assembly.RAST.CDS.1346 | -
rxn05462_c0: trans-Octodec-2-enoyl-ACP hydro-lyase | 3-Hydroxyoctodecanoyl-ACP <=> H2O + trans-Octodec-2-enoyl-ACP | cytosol | 4.2.1.0 | bin27.fa_assembly.RAST.CDS.10 | -
rxn05393_c0: 9-methyl-3-oxo-decanoyl-ACP:NADP+ oxidoreductase | NADPH + H+ + 9-methyl-3-oxo-decanoyl-ACP <=> NADP + 9-methyl-3-hydroxy-decanoyl-ACP | cytosol | 1.1.1.0 | bin27.fa_assembly.RAST.CDS.859_mRNA and bin27.fa_assembly.RAST.CDS.859 | -
rxn05294_c0: DNA synthesis | 0.516638 dATP + 0.516638 dGTP + 0.516638 dCTP + 0.516638 TTP => DNA + 2.06655 PPi | cytosol | - | bin27.fa_assembly.RAST.CDS.1466_mRNA and bin27.fa_assembly.RAST.CDS.1716_mRNA and bin27.fa_assembly.RAST.CDS.385_mRNA and bin27.fa_assembly.RAST.CDS.424_mRNA and bin27.fa_assembly.RAST.CDS.235_mRNA and bin27.fa_assembly.RAST.CDS.173_mRNA and bin27.fa_assembly.RAST.CDS.1971 and bin27.fa_assembly.RAST.CDS.1083 and bin27.fa_assembly.RAST.CDS.769 and bin27.fa_assembly.RAST.CDS.769_mRNA and bin27.fa_assembly.RAST.CDS.132 and bin27.fa_assembly.RAST.CDS.667 and bin27.fa_assembly.RAST.CDS.739_mRNA and bin27.fa_assembly.RAST.CDS.1083_mRNA and bin27.fa_assembly.RAST.CDS.739 and bin27.fa_assembly.RAST.CDS.137 and bin27.fa_assembly.RAST.CDS.667_mRNA and bin27.fa_assembly.RAST.CDS.173 and bin27.fa_assembly.RAST.CDS.851 and bin27.fa_assembly.RAST.CDS.1971_mRNA and bin27.fa_assembly.RAST.CDS.443_mRNA and bin27.fa_assembly.RAST.CDS.1047 and bin27.fa_assembly.RAST.CDS.1047_mRNA and bin27.fa_assembly.RAST.CDS.132_mRNA and bin27.fa_assembly.RAST.CDS.137_mRNA and bin27.fa_assembly.RAST.CDS.235 and bin27.fa_assembly.RAST.CDS.443 and bin27.fa_assembly.RAST.CDS.424 and bin27.fa_assembly.RAST.CDS.385 and bin27.fa_assembly.RAST.CDS.851_mRNA and bin27.fa_assembly.RAST.CDS.1716 and bin27.fa_assembly.RAST.CDS.1466 | -
rxn05247_c0: FACOAL140(ISO) | ATP + CoA + fa1 => PPi + AMP + fa1coa | cytosol | 6.2.1.3 | bin27.fa_assembly.RAST.CDS.1605_mRNA and bin27.fa_assembly.RAST.CDS.1605 and bin27.fa_assembly.RAST.CDS.917_mRNA and bin27.fa_assembly.RAST.CDS.917 | -
rxn09978_c0: beta-glucosidase (methyl-alpha-D-glucoside) | H2O + alpha-Methyl-D-glucoside <=> D-Glucose + Methanol | cytosol | 3.2.1.21 | bin27.fa_assembly.RAST.CDS.1201 and bin27.fa_assembly.RAST.CDS.1039 and bin27.fa_assembly.RAST.CDS.1039_mRNA and bin27.fa_assembly.RAST.CDS.1169_mRNA and bin27.fa_assembly.RAST.CDS.1147_mRNA and bin27.fa_assembly.RAST.CDS.1201_mRNA and bin27.fa_assembly.RAST.CDS.1169 and bin27.fa_assembly.RAST.CDS.1049_mRNA and bin27.fa_assembly.RAST.CDS.1147 and bin27.fa_assembly.RAST.CDS.1049 | -
rxn09979_c0: beta-glucosidase | H2O + beta-Methylglucoside <=> D-Glucose + Methanol | cytosol | 3.2.1.21 | bin27.fa_assembly.RAST.CDS.1201 and bin27.fa_assembly.RAST.CDS.1039 and bin27.fa_assembly.RAST.CDS.1039_mRNA and bin27.fa_assembly.RAST.CDS.1169_mRNA and bin27.fa_assembly.RAST.CDS.1147_mRNA and bin27.fa_assembly.RAST.CDS.1201_mRNA and bin27.fa_assembly.RAST.CDS.1169 and bin27.fa_assembly.RAST.CDS.1049_mRNA and bin27.fa_assembly.RAST.CDS.1147 and bin27.fa_assembly.RAST.CDS.1049 | -
rxn05252_c0: FACOAL170(ISO) | ATP + CoA + fa11 => PPi + AMP + fa11coa | cytosol | 6.2.1.3 | bin27.fa_assembly.RAST.CDS.1605_mRNA and bin27.fa_assembly.RAST.CDS.1605 and bin27.fa_assembly.RAST.CDS.917_mRNA and bin27.fa_assembly.RAST.CDS.917 | -
rxn05249_c0: FACOAL150(ISO) | ATP + CoA + fa3 => PPi + AMP + fa3coa | cytosol | 6.2.1.3 | bin27.fa_assembly.RAST.CDS.1605_mRNA and bin27.fa_assembly.RAST.CDS.1605 and bin27.fa_assembly.RAST.CDS.917_mRNA and bin27.fa_assembly.RAST.CDS.917 | -
rxn10223_c0: isopentadecanoyl-phosphatidate cytidylyltransferase | CTP + 1,2-diisopentadecanoyl-sn-glycerol 3-phosphate => PPi + H+ + CDP-1,2-diisopentadecanoylglycerol | cytosol | 2.7.7.41 | bin27.fa_assembly.RAST.CDS.794 and bin27.fa_assembly.RAST.CDS.794_mRNA | -
rxn10229_c0: isopentadecanoyl-CDPdiacylglycerol-serine O-phosphatidyltransferase | L-Serine + CDP-1,2-diisopentadecanoylglycerol => CMP + 2 H+ + Diisopentadecanoylphosphatidylserine | cytosol | 2.7.8.8 | bin27.fa_assembly.RAST.CDS.1916 and bin27.fa_assembly.RAST.CDS.1916_mRNA | -
rxn10235_c0: isopentadecanoyl-phosphatidylserine decarboxylase | 2 H+ + Diisopentadecanoylphosphatidylserine => CO2 + Diisopentadecanoylphosphatidylethanolamine | cytosol | 4.1.1.65 | bin27.fa_assembly.RAST.CDS.1915_mRNA and bin27.fa_assembly.RAST.CDS.1915 | -
rxn05414_c0: 6-methyl-3-oxo-heptanoyl-ACP:NADP+ oxidoreductase | NADPH + H+ + 6-methyl-3-oxo-heptanoyl-ACP <=> NADP + 6-methyl-3-hydroxy-heptanoyl-ACP | cytosol | 1.1.1.0 | bin27.fa_assembly.RAST.CDS.859_mRNA and bin27.fa_assembly.RAST.CDS.859 | -
rxn05740_c0: 1,4-alpha-glucan-branching enzyme | Phosphate + Glycogen <=> Glucose-1-phosphate + glycogen(n-1) | cytosol | - | bin27.fa_assembly.RAST.CDS.1335 and bin27.fa_assembly.RAST.CDS.1_mRNA and bin27.fa_assembly.RAST.CDS.1 and bin27.fa_assembly.RAST.CDS.1335_mRNA | -
rxn05295_c0: mRNA synthesis | 0.524496 ATP + 0.644609 GTP + 0.400378 CTP + 0.432409 UTP => mRNA + 2.00189 PPi | cytosol | - | bin27.fa_assembly.RAST.CDS.1378_mRNA and bin27.fa_assembly.RAST.CDS.1214 and bin27.fa_assembly.RAST.CDS.673_mRNA and bin27.fa_assembly.RAST.CDS.1811 and bin27.fa_assembly.RAST.CDS.472 and bin27.fa_assembly.RAST.CDS.53_mRNA and bin27.fa_assembly.RAST.CDS.1682_mRNA and bin27.fa_assembly.RAST.CDS.1682 and bin27.fa_assembly.RAST.CDS.472_mRNA and bin27.fa_assembly.RAST.CDS.1905_mRNA and bin27.fa_assembly.RAST.CDS.1450_mRNA and bin27.fa_assembly.RAST.CDS.562 and bin27.fa_assembly.RAST.CDS.1377 and bin27.fa_assembly.RAST.CDS.289 and bin27.fa_assembly.RAST.CDS.1905 and bin27.fa_assembly.RAST.CDS.1377_mRNA and bin27.fa_assembly.RAST.CDS.673 and bin27.fa_assembly.RAST.CDS.562_mRNA and bin27.fa_assembly.RAST.CDS.1835_mRNA and bin27.fa_assembly.RAST.CDS.53 and bin27.fa_assembly.RAST.CDS.1811_mRNA and bin27.fa_assembly.RAST.CDS.1450 and bin27.fa_assembly.RAST.CDS.54 and bin27.fa_assembly.RAST.CDS.54_mRNA and bin27.fa_assembly.RAST.CDS.1835 and bin27.fa_assembly.RAST.CDS.1378 and bin27.fa_assembly.RAST.CDS.1214_mRNA and bin27.fa_assembly.RAST.CDS.289_mRNA | -
rxn05368_c0: 8-methyl-3-oxo-decanoyl-ACP:NADP+ oxidoreductase | NADPH + H+ + 8-methyl-3-oxo-decanoyl-ACP <=> NADP + 8-methyl-3-hydroxy-decanoyl-ACP | cytosol | 1.1.1.0 | bin27.fa_assembly.RAST.CDS.859_mRNA and bin27.fa_assembly.RAST.CDS.859 | -
rxn05360_c0: 4-methyl-3-oxo-hexanoyl-ACP:NADP+ oxidoreductase | NADPH + H+ + 4-methyl-3-oxo-hexanoyl-ACP <=> NADP + 4-methyl-3-hydroxy-hexanoyl-ACP | cytosol | 1.1.1.0 | bin27.fa_assembly.RAST.CDS.859_mRNA and bin27.fa_assembly.RAST.CDS.859 | -
rxn05361_c0: 4-methyl-3-hydroxy-hexanoyl-ACP hydro-lyase | 4-methyl-3-hydroxy-hexanoyl-ACP <=> H2O + 4-methyl-trans-hex-2-enoyl-ACP | cytosol | 4.2.1.0 | bin27.fa_assembly.RAST.CDS.10 | -
rxn10220_c0: isoheptadecanoyl-phosphatidate cytidylyltransferase | CTP + 1,2-diisoheptadecanoyl-sn-glycerol 3-phosphate => PPi + H+ + CDP-1,2-diisoheptadecanoylglycerol | cytosol | 2.7.7.41 | bin27.fa_assembly.RAST.CDS.794 and bin27.fa_assembly.RAST.CDS.794_mRNA | -
rxn10226_c0: isoheptadecanoyl-CDPdiacylglycerol-serine O-phosphatidyltransferase | L-Serine + CDP-1,2-diisoheptadecanoylglycerol => CMP + 2 H+ + Diisoheptadecanoylphosphatidylserine | cytosol | 2.7.8.8 | bin27.fa_assembly.RAST.CDS.1916 and bin27.fa_assembly.RAST.CDS.1916_mRNA | -
rxn10232_c0: isoheptadecanoyl-phosphatidylserine decarboxylase | 2 H+ + Diisoheptadecanoylphosphatidylserine => CO2 + Diisoheptadecanoylphosphatidylethanolamine | cytosol | 4.1.1.65 | bin27.fa_assembly.RAST.CDS.1915_mRNA and bin27.fa_assembly.RAST.CDS.1915 | -
rxn05372_c0: 10-methyl-3-oxo-dodecanoyl-ACP:NADP+ oxidoreductase | NADPH + H+ + 10-methyl-3-oxo-dodecanoyl-ACP <=> NADP + 10-methyl-3-hydroxy-dodecanoyl-ACP | cytosol | 1.1.1.0 | bin27.fa_assembly.RAST.CDS.859_mRNA and bin27.fa_assembly.RAST.CDS.859 | -
rxn05373_c0: 10-methyl-3-hydroxy-dodecanoyl-ACP hydro-lyase | 10-methyl-3-hydroxy-dodecanoyl-ACP <=> H2O + 10-methyl-trans-dodec-2-enoyl-ACP | cytosol | 4.2.1.0 | bin27.fa_assembly.RAST.CDS.10 | -
rxn05426_c0: 12-methyl-3-oxo-tridecanoyl-ACP:NADP+ oxidoreductase | NADPH + H+ + 12-methyl-3-oxo-tridecanoyl-ACP <=> NADP + 12-methyl-3-hydroxy-tridecanoyl-ACP | cytosol | 1.1.1.0 | bin27.fa_assembly.RAST.CDS.859_mRNA and bin27.fa_assembly.RAST.CDS.859 | -
rxn04132_c0: rxn04132 | H2O + 5-Hydroxyisourate => CO2 + H+ + (R)-Allantoin | cytosol | - | - | -
rxn04133_c0: rxn04133 | H2O + 5-Hydroxyisourate => CO2 + H+ + Allantoin | cytosol | - | - | -
rxn23589_c0: RXN-13329 | NH3 + Glyoxalate => H2O + Iminoglycine | cytosol | - | - | -
rxn12008_c0: rxn12008 | Isopentenyldiphosphate + all-trans-Heptaprenyl diphosphate => PPi + H+ + Farnesylfarnesylgeraniol | cytosol | 2.5.1.- | - | -
rxn10336_c0: stearoyl-cardiolipin synthase | 2 Phosphatidylglycerol dioctadecanoyl => Glycerol + Stearoylcardiolipin (B. subtilis) | cytosol | - | - | -
rxn00118_c0: Uridine triphosphate:AMP phosphotransferase | AMP + UTP + H+ => ADP + UDP | cytosol | 2.7.4.10 | - | -
rxn13838_c0: Hexadecanoyl-[acyl-carrier protein]:malonyl-CoA  C-acyltransferase | NADH + H+ + Hexadecenoyl-ACP => NAD + Palmitoyl-ACP | cytosol | - | - | -
rxn02185_c0: 2-Acetolactate pyruvate-lyase (carboxylating) | Pyruvate + 2-Hydroxyethyl-ThPP => TPP + ALCTT | cytosol | 2.2.1.6 | - | -
rxn02187_c0: 2-Acetolactate methylmutase | ALCTT => 2-Oxo-3-hydroxyisovalerate | cytosol | 5.4.99.3 | - | -
rxn07193_c0: 3-(indol-3-yl)pyruvate:ferredoxin oxidoreductase (decarboxylating,CoA-indole-acetylating) | CoA + Indolepyruvate + Oxidizedferredoxin <=> CO2 + S-2-(Indol-3-yl)acetyl-CoA + Reducedferredoxin | cytosol | 1.2.7.8 | bin27.fa_assembly.RAST.CDS.1872 and bin27.fa_assembly.RAST.CDS.1873 and bin27.fa_assembly.RAST.CDS.1873_mRNA and bin27.fa_assembly.RAST.CDS.1872_mRNA | -
rxn05759_c0: hydrogen:ferredoxin oxidoreductase | 2 H+ + 2 Reducedferredoxin <=> 2 Oxidizedferredoxin + H2 | cytosol | 1.12.7.2, 1.12.99.- | (bin27.fa_assembly.RAST.CDS.1886 and bin27.fa_assembly.RAST.CDS.1886_mRNA) or (bin27.fa_assembly.RAST.CDS.1919 and bin27.fa_assembly.RAST.CDS.490) | -